Phenylalanine metabolism in Bifidobacterium boum DSM 20432
Subsystem of AGORA 1.03 Bifidobacterium boum DSM 20432, a genome-scale metabolic model of Bifidobacterium boum DSM 20432. It holds 11 reactions and 11 genes.

1. 3-deoxy-D-arabino-heptulosonate 7-phosphate synthetase (DDPA), EC 2.5.1.54
   D-Erythrose 4-phosphate + H2O + Phosphoenolpyruvate => 2-Dehydro-3-deoxy-D-arabino-heptonate 7-phosphate + phosphate  (cytosol)
   Genes: unknown gene and (g.239935.CDS.1800 or g.239935.CDS.1008) and unknown gene

2. 3-dehydroquinate synthase (DHQS), EC 4.2.3.4
   2-Dehydro-3-deoxy-D-arabino-heptonate 7-phosphate => 3-Dehydroquinate + phosphate  (cytosol)
   Genes: g.239935.CDS.307

3. 3-dehydroquinate dehydratase, irreversible (DHQTi), EC 4.2.1.10
   3-Dehydroquinate => 3-Dehydroshikimate + H2O  (cytosol)
   Genes: g.239935.CDS.88

4. shikimate dehydrogenase (SHK3Dr), EC 1.1.1.25, 1.1.1.282
   3-Dehydroshikimate + H+ + NADPH <=> NADP+ + Shikimate  (cytosol)
   Genes: g.239935.CDS.752

5. shikimate kinase (SHKK), EC 2.7.1.71
   ATP + Shikimate => ADP + H+ + Shikimate 5-phosphate  (cytosol)
   Genes: g.239935.CDS.307

6. 3-phosphoshikimate 1-carboxyvinyltransferase (PSCVT), EC 2.5.1.19
   Phosphoenolpyruvate + Shikimate 5-phosphate <=> 5-O-(1-Carboxyvinyl)-3-phosphoshikimate + phosphate  (cytosol)
   Genes: g.239935.CDS.641

7. chorismate synthase (CHORS), EC 4.2.3.5
   5-O-(1-Carboxyvinyl)-3-phosphoshikimate => chorismate + phosphate  (cytosol)
   Genes: g.239935.CDS.436

8. L-arogenate:2-oxoglutarate aminotransferase (LARGNAT)
   L-Arogenate + Oxaloacetate <=> L-aspartate(1-) + Prephenate  (cytosol)
   Genes: g.239935.CDS.1123

9. prephenate dehydratase (PPNDH), EC 4.2.1.51, 4.2.1.91
   H+ + Prephenate => CO2 + H2O + keto-phenylpyruvate  (cytosol)
   Genes: g.239935.CDS.259

10. Phenylalanine Transaminase (PHETA1), EC 2.6.1.1, 2.6.1.5, 2.6.1.57
   2-Oxoglutarate + L-phenylalanine <=> L-glutamate(1-) + keto-phenylpyruvate  (cytosol)
   Genes: g.239935.CDS.1123 and g.239935.CDS.765

11. L-Phenylalanine Carboxy-Lyase (PHYCBOXL), EC 4.1.1.28, 4.1.1.53
   H+ + L-phenylalanine => CO2 + 2-phenylethanaminium  (cytosol)
   Genes: g.239935.CDS.1656